Thiamine metabolism in Enterococcus faecium 1231408
Subsystem of AGORA2 Enterococcus faecium 1231408, a genome-scale metabolic model of Enterococcus faecium 1231408, version 2.01. It holds 7 reactions and 14 genes.

1. tRNA uracil 4-sulfurtransferase (THII)
   Adenylyl-[ThiS protein] + S-sulfanylcysteine-[IscS protein] + Nicotinamide adenine dinucleotide phosphate - reduced <-> AMP + HS-[IscS protein] + Nicotinamide adenine dinucleotide phosphate + Thiocarboxy-[ThiS protein]  (cytosol)
   Genes: 565661.4.2652_15.peg

2. thiazole phosphate synthesis (THZPSN)
   ATP + L-cysteine + 1-deoxy-D-xylulose 5-phosphate + L-tyrosine -> 4-Hydroxy-benzyl alcohol + 4-Methyl-5-(2-phosphoethyl)-thiazole + L-alanine + AMP + Carbon dioxide + Water + proton + Diphosphate  (cytosol)
   Genes: unknown gene and (EFUG_RS09510 or WP_002312075.1 or E6A31_RS02360 or WP_002348630.1 or WP_002312051.1 or EFUG_RS19645) and unknown genes

3. Thiamin Pyrophosphokinase (Ec 2.7.6.2) (TMDPK)
   ATP + Thiamin -> AMP + proton + Thiamine diphosphate  (cytosol)
   Genes: EFUG_RS16425

4. thiaminase (TMN), EC 3.5.99.2
   Water + Thiamin -> 4-Amino-5-hydroxymethyl-2-methylpyrimidine + 4-Methyl-5-(2-hydroxyethyl)-thiazole + proton  (cytosol)
   Genes: EFUG_RS16935 or nagB

5. hydroxymethylpyrimidine kinase (ATP) (HMPK1), EC 2.7.1.49
   4-Amino-5-hydroxymethyl-2-methylpyrimidine + ATP -> 4-Amino-2-methyl-5-phosphomethylpyrimidine + ADP + proton  (cytosol)
   Genes: EFUG_RS07030

6. phosphomethylpyrimidine kinase (PMPK), EC 2.7.4.7
   4-Amino-2-methyl-5-phosphomethylpyrimidine + ATP -> 2-Methyl-4-amino-5-hydroxymethylpyrimidine diphosphate + ADP  (cytosol)
   Genes: 565661.4.9_18.peg

7. thiamine-phosphate kinase (TMPK), EC 2.7.4.16
   ATP + Thiamin monophosphate -> ADP + Thiamine diphosphate  (cytosol)
   Genes: EFUG_RS12525 or WP_002309723.1